# One carbon pool by folate - Brucella suis bv. 3
KEGG pathway bsz00670
Organism: Brucella suis bv. 3 (Prokaryotes > Bacteria > Alphaproteobacteria > Brucella)
Projected from a reference pathway through KEGG orthologs, so not all of it need apply to this organism.
Class: Metabolism > Metabolism of cofactors and vitamins

Betaine biosynthesis, choline => betaine (module M00555, complete in this genome)
Step 1: Choline => Betaine aldehyde. Choline + Acceptor <=> Betaine aldehyde + Reduced acceptor (R01025, EC 1.1.99.1). Catalysed by choline dehydrogenase: betA (DK67_1477).
Step 2: Betaine aldehyde => Betaine. Betaine aldehyde + NAD+ + H2O <=> Betaine + NADH + 2 H+ (R02565, EC 1.2.1.8). Catalysed by betaine-aldehyde dehydrogenase: betB (DK67_1476). Alternatively: Betaine aldehyde + NADP+ + H2O <=> Betaine + NADPH + 2 H+ (R02566, EC 1.2.1.8). Catalysed by betaine-aldehyde dehydrogenase: betB.

C1-unit interconversion, prokaryotes (module M00140, partly present)
Step 1: Tetrahydrofolate <=> 5,10-Methylenetetrahydrofolate. 5,10-Methylenetetrahydrofolate + Glycine + H2O <=> Tetrahydrofolate + L-Serine (R00945, EC 2.1.2.1). Catalysed by glycine hydroxymethyltransferase: DK67_1673.
Step 2: 5,10-Methylenetetrahydrofolate <=> 5,10-Methenyltetrahydrofolate. 5,10-Methylenetetrahydrofolate + NADP+ <=> 5,10-Methenyltetrahydrofolate + NADPH (R01220, EC 1.5.1.5). Catalysed by methylenetetrahydrofolate dehydrogenase (NADP+) / methenyltetrahydrofolate cyclohydrolase: DK67_2739.
Step 3: 5,10-Methenyltetrahydrofolate <=> 10-Formyltetrahydrofolate. 5,10-Methenyltetrahydrofolate + H2O <=> 10-Formyltetrahydrofolate + H+ (R01655, EC 3.5.4.9). Catalysed by methylenetetrahydrofolate dehydrogenase (NADP+) / methenyltetrahydrofolate cyclohydrolase: DK67_2739.
Step 4: 10-Formyltetrahydrofolate <=> Tetrahydrofolate. Reaction R00943. No gene is listed for this step.

Methionine degradation (module M00035, partly present)
Step 1: L-Methionine => S-Adenosyl-L-methionine. Orthophosphate + Diphosphate + S-Adenosyl-L-methionine <=> ATP + L-Methionine + H2O (R00177, EC 2.5.1.6). Catalysed by S-adenosylmethionine synthetase: metK (DK67_214).
Step 2: S-Adenosyl-L-methionine => S-Adenosyl-L-homocysteine. Reaction R04858. No gene is listed for this step.
Step 3: S-Adenosyl-L-homocysteine => L-Homocysteine. S-Adenosyl-L-homocysteine + H2O <=> Adenosine + L-Homocysteine (R00192, EC 3.13.2.1). Catalysed by adenosylhomocysteinase: ahcY (DK67_271).
Step 4: L-Serine + L-Homocysteine => L-Cystathionine. Reaction R01290. No gene is listed for this step.

Further reactions
  5-Methyltetrahydrofolate <=> Tetrahydrofolate. 5-Methyltetrahydrofolate + L-Homocysteine <=> Tetrahydrofolate + L-Methionine (R00946, EC 2.1.1.13). Catalysed by 5-methyltetrahydrofolate--homocysteine methyltransferase: metH (DK67_12).
  Tetrahydrofolate <=> 5,10-Methylenetetrahydrofolate. [Protein]-S8-aminomethyldihydrolipoyllysine + Tetrahydrofolate <=> Dihydrolipoylprotein + 5,10-Methylenetetrahydrofolate + Ammonia (R04125, EC 2.1.2.10). Catalysed by glycine cleavage system T protein (aminomethyltransferase): gcvT (DK67_2691).
  5,10-Methylenetetrahydrofolate <=> Dihydrofolate. dUMP + 5,10-Methylenetetrahydrofolate <=> Dihydrofolate + dTMP (R02101, EC 2.1.1.45). Catalysed by thymidylate synthase: thyA (DK67_906).
  Dihydrofolate <=> Tetrahydrofolate. Tetrahydrofolate + NAD+ <=> Dihydrofolate + NADH + H+ (R00936, EC 1.5.1.3). Catalysed by dihydrofolate reductase: DK67_907.
  Dihydrofolate <=> Tetrahydrofolate. Tetrahydrofolate + NADP+ <=> Dihydrofolate + NADPH + H+ (R00939, EC 1.5.1.3). Catalysed by dihydrofolate reductase: DK67_907.
  5,10-Methylenetetrahydrofolate => 5-Methyltetrahydrofolate. 5-Methyltetrahydrofolate + NAD+ <=> 5,10-Methylenetetrahydrofolate + NADH + H+ (R07168, EC 1.5.1.54). Catalysed by methylenetetrahydrofolate reductase (NADH): metF (DK67_858).
  5,10-Methenyltetrahydrofolate => Folinic acid. Folinic acid <=> 5,10-Methenyltetrahydrofolate + H2O (R02300, EC 2.1.2.10). Catalysed by glycine cleavage system T protein (aminomethyltransferase): gcvT.
  Folinic acid => 5,10-Methenyltetrahydrofolate. ATP + Folinic acid + H+ <=> ADP + Orthophosphate + 5,10-Methenyltetrahydrofolate (R02301, EC 6.3.3.2). Catalysed by 5-formyltetrahydrofolate cyclo-ligase: DK67_611.
  5,10-Methenyltetrahydrofolate => Tetrahydrofolate. 5'-Phosphoribosylglycinamide + 5,10-Methenyltetrahydrofolate + H2O <=> 5'-Phosphoribosyl-N-formylglycinamide + Tetrahydrofolate (R04326, EC 2.1.2.2). Catalysed by phosphoribosylglycinamide formyltransferase 1: purN (DK67_1624).
  10-Formyltetrahydrofolate => Tetrahydrofolate. 10-Formyltetrahydrofolate + H2O <=> Formate + Tetrahydrofolate (R00944, EC 3.5.1.10). Catalysed by formyltetrahydrofolate deformylase: purU (DK67_2863).
  10-Formyltetrahydrofolate <=> Tetrahydrofolate. 10-Formyltetrahydrofolate + 5'-Phosphoribosylglycinamide <=> Tetrahydrofolate + 5'-Phosphoribosyl-N-formylglycinamide (R04325, EC 2.1.2.2). Catalysed by phosphoribosylglycinamide formyltransferase 1: purN.
  10-Formyltetrahydrofolate <=> Tetrahydrofolate. 10-Formyltetrahydrofolate + 1-(5'-Phosphoribosyl)-5-amino-4-imidazolecarboxamide <=> Tetrahydrofolate + 1-(5'-Phosphoribosyl)-5-formamido-4-imidazolecarboxamide (R04560, EC 2.1.2.3). Catalysed by phosphoribosylaminoimidazolecarboxamide formyltransferase / IMP cyclohydrolase: purH (DK67_533).
  Folate => Tetrahydrofolate. Tetrahydrofolate + 2 NAD+ <=> Folate + 2 NADH + 2 H+ (R00937, EC 1.5.1.3). Catalysed by dihydrofolate reductase: DK67_907.
  Folate => Tetrahydrofolate. Tetrahydrofolate + 2 NADP+ <=> Folate + 2 NADPH + 2 H+ (R00940, EC 1.5.1.3). Catalysed by dihydrofolate reductase: DK67_907.
  Folate <=> Dihydrofolate. Dihydrofolate + NAD+ <=> Folate + NADH + H+ (R02235, EC 1.5.1.3). Catalysed by dihydrofolate reductase: DK67_907.
  Folate <=> Dihydrofolate. Dihydrofolate + NADP+ <=> Folate + NADPH + H+ (R02236, EC 1.5.1.3). Catalysed by dihydrofolate reductase: DK67_907.

Other genes on the map
  gcvP (DK67_2689): glycine dehydrogenase [K00281; EC 1.4.4.2]
  lpdA (DK67_1162): dihydrolipoyl dehydrogenase [K00382; EC 1.8.1.4]
  lpdA (DK67_2525): dihydrolipoyl dehydrogenase [K00382; EC 1.8.1.4]
  lpdA (DK67_436): dihydrolipoyl dehydrogenase [K00382; EC 1.8.1.4]
  gcvH (DK67_2690): glycine cleavage system H protein [K02437]

Compounds on the reference map, across all species
Tetrahydrofolate; 5,10-Methylenetetrahydrofolate; 10-Formyltetrahydrofolate; Dihydrofolate; 5-Methyltetrahydrofolate; 5,10-Methenyltetrahydrofolate; Folate; 5-Formiminotetrahydrofolate; Folinic acid

Modules complete in this genome
  Tetrahydrofolate biosynthesis, GTP => THF (M00126)
  Betaine biosynthesis, choline => betaine (M00555)
  Glycine cleavage system (M00621)

Related pathways
  Folate biosynthesis
